One subsystem of . (ModelSEED/MicrobiomeNotebooks), a genome-scale metabolic model of Alistipes indistinctus YIT 12060: 6 reactions and 5 genes.
The model file names no subsystems; reactions are grouped by the subsystem or pathway that their identifiers have in BiGG, VMH, KEGG or MetaCyc, so a group may be only a fragment of its pathway.

1. UDP-N-acetylmuramoyl-L-alanyl-D-glutamyl-L-lysine:alanyl-D-alanine, EC 6.3.2.10
   ATP + Ala-Ala + UDP-N-acetylmuramoyl-L-alanyl-gamma-D-glutamyl-L-lysine -> ADP + Phosphate + H+ + UDPMurAc(oyl-L-Ala-D-gamma-Glu-L-Lys-D-Ala-D-Ala)  (cytosol)
   Genes: KIHMBJ_03675 or KIHMBJ_11085

2. UDPMurAc(oyl-L-Ala-D-gamma-Glu-L-Lys-D-Ala-D-Ala):undecaprenyl-phosphate phospho-N-acetylmuramoyl-pentapeptide-transferase, EC 2.7.8.13
   Undecaprenylphosphate + UDPMurAc(oyl-L-Ala-D-gamma-Glu-L-Lys-D-Ala-D-Ala) <-> UMP + MurAc(oyl-L-Ala-D-gamma-Glu-L-Lys-D-Ala-D-Ala)-diphospho- undecaprenol  (cytosol)
   Genes: KIHMBJ_10335

3. UDP-N-acetylmuramoyl-L-alanyl-gamma-D-glutamyl-meso-2,6-diaminopimeloyl-D-alanyl-D-alanine:undecaprenyl-phosphate phospho-N-acetylmuramoyl-pentapeptide-transferase, EC 2.7.8.13
   Undecaprenylphosphate + UDP-N-acetylmuramoyl-L-alanyl-D-glutamyl-6-carboxy-L-lysyl-D-alanyl- D-alanine <-> UMP + Undecaprenyl-diphospho-N-acetylmuramoyl-L-alanyl-D-glutamyl-meso-2-6-diaminopimeloyl-D-alanyl-D-alanine  (cytosol)
   Genes: KIHMBJ_10335

4. UDP-N-acetyl-D-glucosamine:undecaprenyl-diphospho-N-acetylmuramoyl-L-alanyl-gamma-D-glutamyl-meso-2,6-diaminopimeloyl-D-alanyl-D-alanine 4-beta-N-acetylglucosaminlytransferase, EC 2.4.1.227
   UDP-N-acetylglucosamine + Undecaprenyl-diphospho-N-acetylmuramoyl-L-alanyl-D-glutamyl-meso-2-6-diaminopimeloyl-D-alanyl-D-alanine <-> UDP + Undecaprenyl-diphospho-N-acetylmuramoyl--N-acetylglucosamine-L-ala-D-glu-meso-2-6-diaminopimeloyl-D-ala-D-ala  (cytosol)
   Genes: KIHMBJ_10355

5. UDP-N-acetyl-D-glucosamine:N-acetyl-alpha-D-muramyl(oyl-L-Ala-gamma-D-Glu-L-Lys-D-Ala-D-Ala)-diphosphoundecaprenol 4-beta-N-acetylglucosaminlytransferase, EC 2.4.1.227
   UDP-N-acetylglucosamine + MurAc(oyl-L-Ala-D-gamma-Glu-L-Lys-D-Ala-D-Ala)-diphospho- undecaprenol <-> UDP + Undecaprenyl-diphospho-N-acetylmuramoyl-(N-acetylglucosamine)-L-alanyl-gamma-D-glutamyl-L-lysyl-D-alanyl-D-alanine  (cytosol)
   Genes: KIHMBJ_10355

6. Undecaprenyl-diphosphate phosphohydrolase, EC 3.6.1.27
   H2O + Bactoprenyl diphosphate -> Phosphate + 2 H+ + Undecaprenylphosphate  (cytosol)
   Genes: KIHMBJ_05615

Genes: KIHMBJ_10355, KIHMBJ_10335, KIHMBJ_03675, KIHMBJ_11085, KIHMBJ_05615

Subsystem: Peptidoglycan biosynthesis